Glutathione metabolism in an organism or community that the file does not name
Subsystem of iLB1025_tmp (combogenomics/SyntheticMicrobialLoop), a genome-scale metabolic model of an organism or community that the file does not name. It holds 4 reactions and 3 genes.
The model file names no subsystems; reactions are grouped by the subsystem or pathway that their identifiers have in BiGG, VMH, KEGG or MetaCyc, so a group may be only a fragment of its pathway.

1. Glutathione-disulfide reductase, chloroplast, EC 1.8.1.7
   Glutathione disulfide, oxidized + H+ + NADH -> 2 Glutathione, reduced + NAD+  (chloroplast)
   Genes: 310104

2. Glutathione-disulfide reductase, mitochondria, EC 1.8.1.7
   Glutathione disulfide, oxidized + H+ + NADH -> 2 Glutathione, reduced + NAD+  (mitochondrion)
   Genes: 310104

3. Glutathione-disulfide reductase, EC 1.8.1.7
   Glutathione disulfide, oxidized + H+ + NADH -> 2 Glutathione, reduced + NAD+  (cytoplasm)
   Genes: 310104

4. Glutathione:hydrogen-peroxide oxidoreductase
   2 Glutathione, reduced + Hydrogen peroxide -> Glutathione disulfide, oxidized + 2 H2O  (cytoplasm)
   Genes: 309353 or 306285